Xenobiotics metabolism in Yersinia enterocolitica subsp palearctica PhRBD Ye1
Subsystem of AGORA2 Yersinia enterocolitica subsp palearctica PhRBD Ye1, a genome-scale metabolic model of Yersinia enterocolitica subsp palearctica PhRBD Ye1, version 2.01. It holds 46 reactions and 35 genes.

1. alcophosphamide:NAD+ oxidoreductase
   Aldophosphamide + H+ + NADH ⇌ Alcophosphamide + NAD+  (cytosol)
   Genes: WP_005159767.1 or IOK_RS05280

2. N(alpha)-Benzyloxycarbonyl-L-leucine urethanehydrolase
   N(alpha)-Benzyloxycarbonyl-L-leucine + H2O + H+ ⇌ Hydroxymethylbenzene|Phenylcarbinol|Phenylmethanol|Benzenemethanol|alpha-Hydroxytoluene|Benzyl alcohol + CO2 + L-leucine  (cytosol)
   Genes: WP_005166438.1 or IOK_RS00415

3. 2-carboxybenzaldehyde dehydrogenase
   H2O + NAD+ + o-Formylbenzoic acid ⇌ 2 H+ + NADH + Phthalate  (cytosol)
   Genes: IOK_RS16425 or WP_005158505.1 or WP_005157470.1

4. 2-Hydroxy-6-oxo-6-(2-carboxyphenyl)-hexa-2,4-dienoate hydrolase
   2-Hydroxy-6-oxo-6-(2-carboxyphenyl)-hexa-2,4-dienoate + H2O ⇌ H+ + 2-Oxopent-4-enoate + Phthalate  (cytosol)
   Genes: IOK_RS16155

5. 2-Hydroxy-6-oxo-(2-aminophenyl)-hexa-2,4-dienoate benzoylhydrolase
   2-Hydroxy-6-oxo-(2-aminophenyl)-hexa-2,4-dienoate + H2O ⇌ anthranilate + H+ + 2-Oxopent-4-enoate  (cytosol)
   Genes: IOK_RS16155

6. 2-Hydroxy-6-oxo-octa-2,4-dienoate acylhydrolase
   2-Hydroxy-6-oxo-octa-2,4-dienoate + H2O ⇌ H+ + 2-Oxopent-4-enoate + Propionate  (cytosol)
   Genes: IOK_RS16155

7. 2-chloro-2,5-dihydro-5-oxofuran-2-acetate lyase
   H+ + 2,3,5-Trichloro-cis,cis-muconate ⇌ Hydrochloric Acid + 2,5-Dichloro-carboxymethylenebut-2-en-4-olide  (cytosol)
   Genes: WP_005166403.1

8. 3-Chloro-cis,cis-muconate cycloisomerisation
   3-Chloro-cis,cis-muconate + H+ ⇌ Hydrochloric Acid + 4-Carboxymethylenebut-2-en-4-olide  (cytosol)
   Genes: WP_005166403.1

9. 2,5-Dichloro-cis,cis-muconate synthase
   Hydrochloric Acid + trans-2-Chlorodienelactone ⇌ 2,5-Dichloro-cis,cis-muconate + H+  (cytosol)
   Genes: WP_005166403.1

10. Dichloromethane chloride-lyase (chloride-hydrolysing)
   Dichloromethane + H2O ⇌ 2 Hydrochloric Acid + formaldehyde  (cytosol)
   Genes: WP_005158895.1 or IOK_RS14105 or WP_005166106.1 or IOK_RS01040 or IOK_RS10825

11. formaldehyde:NAD+ oxidoreductase (mycothiol-formylating)
   formaldehyde + Mycothiol + NAD+ ⇌ H+ + NADH + S-Formylmycothiol  (cytosol)
   Genes: WP_005158505.1 or WP_005157470.1 or IOK_RS16425

12. Cyclohexylamine:oxygen oxidoreductase (deaminating)
   Cyclohexylamine + H2O + O2 → Cyclohexanone + Hydrogen peroxide + Ammonium  (cytosol)
   Genes: IOK_RS13045 or WP_019083735.1

13. cis-3-Chloro-2-propene-1-ol:NAD+ oxidoreductase
   cis-3-Chloro-2-propene-1-ol + NAD+ ⇌ cis-3-Chloroallyl aldehyde + H+ + NADH  (cytosol)
   Genes: IOK_RS05280 or WP_005159767.1

14. citalopram aldehyde:oxygen oxidoreductase
   Citalopram aldehyde + H2O + O2 → Citalopram propionic acid + Hydrogen peroxide + H+  (cytosol)
   Genes: WP_005164659.1

15. Cephalosporin-C acetylhdrolase
   Cephalosporin C + H2O ⇌ Acetate + Deacetylcephalosporin C + H+  (cytosol)
   Genes: WP_005163898.1

16. 5,6-dihydro-5-fluorouracil amidohydrolase
   5,6-Dihydro-5-fluorouracil + H2O ⇌ alpha-Fluoro-beta-ureidopropionic acid + H+  (cytosol)
   Genes: IOK_RS01745 or IOK_RS10000

17. 5-deoxy-5-fluorocytidine aminohydrolase
   5-Deoxy-5-fluorocytidine + H2O + H+ ⇌ 5-Deoxy-5-fluorouridine + Ammonium  (cytosol)
   Genes: IOK_RS15070

18. ATP:5-fluorodeoxyuridine 5-phosphotransferase
   5-Fluorodeoxyuridine + ATP ⇌ 5-Fluorodeoxyuridine monophosphate + ADP  (cytosol)
   Genes: WP_005163305.1

19. fluoroacetaldehyde:L-threonine aldehydetransferase
   Fluoroacetaldehyde + L-threonine ⇌ 4-Fluoro-L-threonine + Acetaldehyde  (cytosol)
   Genes: WP_005166338.1

20. 5-fluoromuconolactone lyase (decyclizing)
   2-Fluoro-cis,cis-muconate + H+ ⇌ 5-Fluoromuconolactone  (cytosol)
   Genes: WP_005166403.1

21. 5-fluorouridine monophosphate:diphosphate phospho-alpha-D-ribosyl-transferase
   5-Fluorouracil + H+ + 5-Phospho-alpha-D-ribose 1-diphosphate ⇌ 5-Fluorouridine monophosphate + Diphosphate  (cytosol)
   Genes: WP_005158469.1 or IOK_RS14745

22. ATP:guanidinoethyyl-methyl-phosphate phosphotransferase
   ATP + Guanidinoethyl methyl phosphate ⇌ ADP + H+ + N-Phosphoguanidinoethyl methyl phosphate  (cytosol)
   Genes: IOK_RS08905

23. 3-(hydroxyamino)phenol hydroxymutase
   3-Hydroxyaminophenol ⇌ Aminohydroquinone  (cytosol)
   Genes: WP_005157409.1

24. 3-hydroxybenzaldehyde:NADP+ oxidoreductase
   3-Hydroxybenzaldehyde + H2O + NADP+ ⇌ 3-Hydroxybenzoate + 2 H+ + NADPH  (cytosol)
   Genes: WP_005157070.1

25. Trichloroethanol:NAD+ Oxidoreductase, EC 1.1.1.1
   Chloral Hydrate + H+ + NADH → Trichloroethanol + H2O + NAD+  (cytosol)
   Genes: WP_005159767.1 or IOK_RS05280
   KEGG R07105

26. 4-Hydroxymethylsalicylaldehyde: NAD+ Oxidoreductase
   2-Hydroxy-4-hydroxymethyl-benzaldehyde + H2O + NAD+ ⇌ 4-Hydroxymethylsalicylate + 2 H+ + NADH  (cytosol)
   Genes: WP_005157470.1 or WP_005158505.1 or IOK_RS16425

27. 1-Hydroxy-2-naphthaldehyde: NAD+ Oxidoreductase
   1-Hydroxy-2-naphthaldehyde + H2O + NAD+ ⇌ 1-Hydroxy-2-naphthoate + 2 H+ + NADH  (cytosol)
   Genes: WP_005157470.1 or WP_005158505.1 or IOK_RS16425

28. 2-hydroxy-6-oxocyclohexane-1-carbonyl-CoA hydrolase (decyclizing)
   6-Oxo-2-hydroxycyclohexane-1-carboxyl-CoA + H2O ⇌ 3-Hydroxypimelyl-CoA + H+  (cytosol)
   Genes: WP_005162254.1 or IOK_RS08735

29. 6-oxocyclohex-1-ene-1-carbonyl-CoA hydrolase (decyclizing)
   6-Ketoxycyclohex-1-ene-1-carboxyl-CoA + 2 H2O ⇌ 3-Hydroxypimelyl-CoA + H+  (cytosol)
   Genes: IOK_RS16155

30. 4-hydroxy-5-phenyltetrahydro-1,3-oxazin-2-one:NAD+ oxidoreductase
   4-Hydroxy-5-phenyltetrahydro-1,3-oxazin-2-one + NAD+ ⇌ 5-Phenyl-1,3-oxazinane-2,4-dione + H+ + NADH  (cytosol)
   Genes: IOK_RS05280 or WP_005159767.1

31. 3-Isopropylbut-3-enoyl-CoA thioesterase
   3-Isopropylbut-3-enoyl-CoA + H2O ⇌ 3-Isopropylbut-3-enoic acid + CoA + 2 H+  (cytosol)
   Genes: IOK_RS08735 or WP_005162254.1

32. 4-Isopropenyl-2-oxy-cyclohexanecarboxyl-CoA Hydrolase
   4-Isopropenyl-2-ketocyclohexane-1-carboxyl-CoA + H2O ⇌ 3-Isopropenylpimelyl-CoA + H+  (cytosol)
   Genes: IOK_RS16155

33. 2-Ketocyclohexane-1-carboxyl-CoA Hydrolase
   2-Oxocyclohexane-1-carbonyl-CoA + H2O ⇌ 2 H+ + Pimeloyl-CoA  (cytosol)
   Genes: WP_005162254.1 or IOK_RS08735

34. p-Methylbenzaldehyde:NADP+ oxidoreductase
   H2O + NADP+ + p-Formyltoluene ⇌ 2 H+ + NADPH + Toluate  (cytosol)
   Genes: WP_005157070.1

35. ATP:5-methyldeoxycytidine-5-phosphate phosphotransferase
   ATP + Deoxy-5-methylcytidylate ⇌ 5-Methyldeoxycytidine diphosphate + ADP  (cytosol)
   Genes: WP_005164053.1

36. 3-Methylsalicylaldehyde: NAD+ Oxidoreductase
   H2O + 2-Hydroxy-3-methylbenzaldehyde + NAD+ ⇌ 3-Methylsalicylate + 2 H+ + NADH  (cytosol)
   Genes: IOK_RS16425 or WP_005157470.1 or WP_005158505.1

37. 1-Naphthaldehyde: NAD+ Oxidoreductase
   1-Naphthaldehyde + H2O + NAD+ ⇌ alpha-Naphthoic acid + 2 H+ + NADH  (cytosol)
   Genes: WP_005158505.1 or WP_005157470.1 or IOK_RS16425

38. 2-Naphthaldehyde: NAD+ Oxidoreductase
   2-Naphthaldehyde + H2O + NAD+ ⇌ beta-Naphthoic acid + 2 H+ + NADH  (cytosol)
   Genes: IOK_RS16425 or WP_005158505.1 or WP_005157470.1

39. 6-Oxo-2-hydroxy-7-(4-chlorophenyl)-3,8,8-trichloroocta-2E,4E,7E-trienoate hydrolase
   6-Oxo-2-hydroxy-7-(4-chlorophenyl)-3,8,8-trichloroocta-2E,4E,7E- trienoate + H2O ⇌ 2-(4-Chlorophenyl)-3,3-dichloropropenoate + H+ + 2-Hydroxy-3-chloropenta-2,4-dienoate  (cytosol)
   Genes: IOK_RS16155

40. Penicillin hydrolase
   H2O + Penicillin ⇌ H+ + Penicilloic acid  (cytosol)
   Genes: IOK_RS01745 or IOK_RS10000

41. Penicillin G Hydrolase
   H2O + Penicillin G → Benzylpenicilloic acid + H+  (cytosol)
   Genes: IOK_RS01745 or IOK_RS10000

42. 2-phenyl-1,3-propanediol monocarbamate:NAD+ oxidoreductase
   2-Phenyl-1,3-propanediol monocarbamate + NAD+ ⇌ 3-Carbamoyl-2-phenylpropionaldehyde + H+ + NADH  (cytosol)
   Genes: IOK_RS05280 or WP_005159767.1

43. Styrene-oxide isomerase
   Styrene oxide ⇌ phenylacetaldehyde  (cytosol)
   Genes: WP_005157677.1

44. trans-3-Chloro-2-propene-1-ol:NAD+ oxidoreductase
   NAD+ + trans-3-Chloro-2-propene-1-ol ⇌ H+ + NADH + trans-3-Chloroallyl aldehyde  (cytosol)
   Genes: IOK_RS05280 or WP_005159767.1

45. 6-thioinosine 5-monophosphate:NAD+ oxidoreductase
   6-Thioinosine 5-monophosphate + H2O + NAD+ ⇌ 6-Thioxanthine 5-monophosphate + H+ + NADH  (cytosol)
   Genes: WP_005159574.1

46. ATP:viomycin O-phosphotransferase
   ATP + Viomycin ⇌ ADP + H+ + O-Phosphoviomycin  (cytosol)
   Genes: WP_005165710.1 or IOK_RS01920

Genes: WP_005159767.1, IOK_RS05280, WP_005166438.1, IOK_RS00415, IOK_RS16425, WP_005158505.1, WP_005157470.1, WP_005166403.1, IOK_RS13045, WP_019083735.1, WP_005164659.1, WP_005163898.1, WP_005158895.1, IOK_RS14105, WP_005166106.1, IOK_RS01040, IOK_RS10825, IOK_RS01745, IOK_RS10000, IOK_RS15070, WP_005163305.1, WP_005166338.1, WP_005158469.1, IOK_RS14745, IOK_RS08905, WP_005157409.1, WP_005157070.1, IOK_RS16155, WP_005162254.1, IOK_RS08735, WP_005164053.1, WP_005157677.1, WP_005159574.1, WP_005165710.1, IOK_RS01920